Cardiolipin Biosynthesis CL(16:0/16:0/23:0/24:0) (SMP0223474)

Organism: Homo sapiens
Category: Metabolite Pathway / Metabolic

Description
Cardiolipin (CL) is an important component of the inner mitochondrial membrane where it constitutes about 20% of the total lipid composition. It is essential for the optimal function of numerous enzymes that are involved in mitochondrial energy metabolism (Wikipedia). Cardiolipin biosynthesis occurs mainly in the mitochondria, but there also exists an alternative synthesis route for CDP-diacylglycerol that takes place in the endoplasmic reticulum. This second route may supplement this pathway. All membrane-localized enzymes are coloured dark green in the image. First, dihydroxyacetone phosphate (or glycerone phosphate) from glycolysis is used by the cytosolic enzyme glycerol-3-phosphate dehydrogenase [NAD(+)] to synthesize sn-glycerol 3-phosphate. Second, the mitochondrial outer membrane enzyme glycerol-3-phosphate acyltransferase esterifies an acyl-group to the sn-1 position of sn-glycerol 3-phosphate to form 1-acyl-sn-glycerol 3-phosphate (lysophosphatidic acid or LPA). Third, the enzyme 1-acyl-sn-glycerol-3-phosphate acyltransferase converts LPA into phosphatidic acid (PA or 1,2-diacyl-sn-glycerol 3-phosphate) by esterifying an acyl-group to the sn-2 position of the glycerol backbone. PA is then transferred to the inner mitochondrial membrane to continue cardiolipin synthesis. Fourth, magnesium-dependent phosphatidate cytidylyltransferase catalyzes the conversion of PA into CDP-diacylglycerol. Fifth, CDP-diacylglycerol--glycerol-3-phosphate 3-phosphatidyltransferase synthesizes phosphatidylglycerophosphate (PGP). Sixth, phosphatidylglycerophosphatase and protein-tyrosine phosphatase dephosphorylates PGP to form phosphatidylglycerol (PG). Last, cardiolipin synthase catalyzes the synthesis of cardiolipin by transferring a phosphatidyl group from a second CDP-diacylglycerol to PG. It requires a divalent metal cation cofactor.

Proteins
Glycerol-3-phosphate dehydrogenase [NAD(+)], cytoplasmic (GPD1, P21695); 1-Acyl-sn-glycerol-3-phosphate acyltransferase epsilon (AGPAT5, Q9NUQ2); Phosphatidate cytidylyltransferase 2 (CDS2, O95674); CDP-diacylglycerol--glycerol-3-phosphate 3-phosphatidyltransferase, mitochondrial (PGS1, Q32NB8); Phosphatidylglycerophosphatase and protein-tyrosine phosphatase 1 (PTPMT1, Q8WUK0); Cardiolipin synthase (CRLS1, Q9UJA2); Glycerol-3-phosphate acyltransferase

Genes in the diagram
GPAM

Metabolites
CDP-DG(14:0/14:0); CDP-DG(16:0/14:0); Coenzyme A; Cytidine monophosphate; Cytidine triphosphate; Dihydroxyacetone phosphate; Glycerol 3-phosphate; Hydrogen Ion; LysoPA(16:0/0:0); NAD; NADH; Oleoyl-CoA; PA(16:0/14:0); PG(16:0/16:0); PGP(16:0/14:0); Phosphate; Pyrophosphate; Tetradecanoyl-CoA ; Water

Reactions among these elements
1. Dihydroxyacetone phosphate + NADH => Glycerol 3-phosphate + NAD; catalysed by Glycerol-3-phosphate dehydrogenase [NAD(+)], cytoplasmic (GPD1)

References
PMID 16678169, PMID 21173190, PMID 22409430, PMID 18238778, PMID 16460752, PMID 24549054, PMID 7772607, PMID 14702039, PMID 17974005